# Other glycan degradation - Enterobacter ludwigii EN-119
KEGG pathway elg00511
Organism: Enterobacter ludwigii EN-119 (Prokaryotes > Bacteria > Enterobacteria > Enterobacter)
Derived from the reference map by orthology, which does not show that the pathway is active here.
Class: Metabolism > Glycan biosynthesis and metabolism

Genes
- lacZ (BH714_00975): beta-D-galactosidase [K01190; EC 3.2.1.23]
- BH714_16985: beta-N-acetylhexosaminidase [K12373; EC 3.2.1.52]
- BH714_12610: N(4)-(beta-N-acetylglucosaminyl)-L-asparaginase [K01444; EC 3.5.1.26]
